Phenylalanine, tyrosine and tryptophan biosynthesis in Gardnerella vaginalis 5-1
Subsystem of 682148.3 (emmamglass/Gardnerella_Pangenome), a genome-scale metabolic model of Gardnerella vaginalis 5-1. It holds 14 reactions and 14 genes.
The model file names no subsystems; reactions are grouped by the subsystem or pathway that their identifiers have in BiGG, VMH, KEGG or MetaCyc, so a group may be only a fragment of its pathway.
Gene identifiers with a prefix, such as gva:HMPREF0424_0380, appear to be sequence matches in KEGG and can belong to other species.

1. ATP:shikimate 3-phosphotransferase, EC 2.7.1.71
   ATP + Shikimate <-> ADP + 3-phosphoshikimate + H+  (cytosol)
   Genes: gva:HMPREF0424_0380

2. 3-Phosphoshikimate 1-Carboxyvinyltransferase, EC 2.5.1.19
   Phosphoenolpyruvate + 3-phosphoshikimate -> Phosphate + 5-O--1-Carboxyvinyl-3-phosphoshikimate  (cytosol)
   Genes: gva:HMPREF0424_0622

3. Chorismate Synthase, EC 4.2.3.5
   5-O--1-Carboxyvinyl-3-phosphoshikimate -> Phosphate + Chorismate  (cytosol)
   Genes: gva:HMPREF0424_0379

4. Chorismate Mutase, EC 5.4.99.5
   Chorismate -> Prephenate  (cytosol)
   Genes: gva:HMPREF0424_0113 or gva:HMPREF0424_0482

5. Prephenate Dehydrogenase, EC 1.3.1.12
   Prephenate + NAD -> NADH + CO2 + p-hydroxyphenylpyruvate  (cytosol)
   Genes: gva:HMPREF0424_0483

6. Prephenate Dehydratase, EC 4.2.1.51, 4.2.1.91
   H+ + Prephenate -> H2O + CO2 + Phenylpyruvate  (cytosol)
   Genes: vfi:VF_1270 or gva:HMPREF0424_0482 or bbay:A4V04_08065

7. Dahpsyn-Rxn.N, EC 2.5.1.54, 4.1.2.15
   Phosphoenolpyruvate + D-Erythrose4-phosphate + H2O -> Phosphate + DAHP  (cytosol)
   Genes: gva:HMPREF0424_0218

8. 3-Dehydroquinate-Synthase-Rxn.D, EC 4.2.3.4
   DAHP -> Phosphate + 5-Dehydroquinate  (cytosol)
   Genes: gva:HMPREF0424_0380

9. 3-DEHYDROQUINATE-DEHYDRATASE-RXN, EC 4.2.1.10
   5-Dehydroquinate <-> 3-Dehydroshikimate + H2O  (cytosol)
   Genes: gva:HMPREF0424_0381

10. Shikimate 5-Dehydrogenase, EC 1.1.1.25, 1.1.1.282
   NADP + Shikimate <-> NADPH + H+ + 3-Dehydroshikimate  (cytosol)
   Genes: gva:HMPREF0424_0911 or ptp:RCA23_c30470

11. ANPRT, EC 2.4.2.18
   Anthranilate + PRPP -> N-5-phosphoribosyl-anthranilate + PPi + H+  (cytosol)
   Genes: daa:AKL17_1428

12. L-Arogenate hydro-lyase (decarboxylating), EC 4.2.1.51, 4.2.1.91
   Pretyrosine + H+ -> H2O + CO2 + L-Phenylalanine  (cytosol)
   Genes: vfi:VF_1270 or gva:HMPREF0424_0482 or bbay:A4V04_08065

13. (1S,2R)-1-C-(Indol-3-Yl)Glycerol 3-Phosphate D-Glyceraldehyde-3-Phosphate-Lyase, EC 4.1.2.8, 4.2.1.20
   Indoleglycerol phosphate <-> indol + Glyceraldehyde3-phosphate  (cytosol)
   Genes: gva:HMPREF0424_1349

14. L-Serine hydro-lyase (adding indoleglycerol-phosphate), EC 4.2.1.122, 4.2.1.20
   L-Serine + indol -> H2O + L-Tryptophan  (cytosol)
   Genes: gva:HMPREF0424_1349